One subsystem of ecModel of iML1515 (HanhanXioyoge/ECOMAP), a genome-scale metabolic model of Escherichia coli str. K-12 substr. MG1655: 550 reactions and 9 genes (part 1 of 4).
The model file names no subsystems; reactions are grouped by the subsystem or pathway that their identifiers have in BiGG, VMH, KEGG or MetaCyc, so a group may be only a fragment of its pathway.

- GTP [extracellular space] -> GTP [periplasm]. GTP transport via diffusion (extracellular to periplasm), encoded by phoE [b0241] or ompN [b1377] or ompC [b2215] or ompF [b0929].
- H+ [extracellular space] -> H+ [periplasm]. Proton transport via diffusion (extracellular to periplasm), encoded by ompN [b1377] or phoE [b0241] or ompF [b0929] or ompC [b2215].
- H2O [extracellular space] -> H2O [periplasm]. H2O transport via diffusion (extracellular to periplasm), encoded by ompN [b1377] or ompC [b2215] or ompG [b1319] or ompL [b3875] or spontaneous or ompA [b0957] or phoE [b0241] or ompF [b0929].
- N-Acetylmuramate [extracellular space] -> N-Acetylmuramate [periplasm]. N-acetylmuramate transport via diffusion (extracellular to periplasm), encoded by ompN [b1377] or phoE [b0241] or ompF [b0929] or ompC [b2215].
- O2 O2 [extracellular space] -> O2 O2 [periplasm]. Oxygen transport via diffusion (extracellular to periplasm), encoded by ompN [b1377] or phoE [b0241] or ompF [b0929] or ompC [b2215].
- Phosphate [extracellular space] -> Phosphate [periplasm]. Phosphate transport via diffusion (extracellular to periplasm), encoded by ompN [b1377] or phoE [b0241] or ompF [b0929] or ompC [b2215].
- Sodium [extracellular space] -> Sodium [periplasm]. Sodium transport via diffusion (extracellular to periplasm), encoded by ompN [b1377] or phoE [b0241] or ompF [b0929] or ompC [b2215].
- Ammonium [extracellular space] -> Ammonium [periplasm]. Ammonia transport via diffusion (extracellular to periplasm), encoded by phoE [b0241] or ompN [b1377] or ompC [b2215] or ompF [b0929].
- CO2 CO2 [extracellular space] -> CO2 CO2 [periplasm]. CO2 transport via diffusion (extracellular to periplasm), encoded by ompN [b1377] or phoE [b0241] or ompF [b0929] or ompC [b2215].
- GDP C10H12N5O11P2 [extracellular space] -> GDP C10H12N5O11P2 [periplasm]. GDP transport via diffusion (extracellular to periplasm), encoded by ompC [b2215] or ompF [b0929] or ompN [b1377] or phoE [b0241].
- Hydrogen peroxide [extracellular space] -> Hydrogen peroxide [periplasm]. Hydrogen peroxide transport via diffusion (external), encoded by ompN [b1377] or phoE [b0241] or ompF [b0929] or ompC [b2215].
- AMP C10H12N5O7P [extracellular space] -> AMP C10H12N5O7P [periplasm]. AMP transport via diffusion (extracellular to periplasm), encoded by ompF [b0929] or ompC [b2215] or phoE [b0241] or ompN [b1377].
- Arbutin C12H16O7 [extracellular space] -> Arbutin C12H16O7 [periplasm]. Arbutin transport via diffusion (extracellular to periplasm), encoded by ompN [b1377] or ompC [b2215] or ompF [b0929] or phoE [b0241].
- GTP [periplasm] -> GTP [extracellular space]. GTP transport via diffusion (extracellular to periplasm) (reversible), encoded by phoE [b0241] or ompN [b1377] or ompC [b2215] or ompF [b0929].
- H+ [periplasm] -> H+ [extracellular space]. Proton transport via diffusion (extracellular to periplasm) (reversible), encoded by ompN [b1377] or phoE [b0241] or ompF [b0929] or ompC [b2215].
- H2O [periplasm] -> H2O [extracellular space]. H2O transport via diffusion (extracellular to periplasm) (reversible), encoded by ompN [b1377] or ompC [b2215] or ompG [b1319] or ompL [b3875] or spontaneous or ompA [b0957] or phoE [b0241] or ompF [b0929].
- O2 O2 [periplasm] -> O2 O2 [extracellular space]. Oxygen transport via diffusion (extracellular to periplasm) (reversible), encoded by ompN [b1377] or phoE [b0241] or ompF [b0929] or ompC [b2215].
- Phosphate [periplasm] -> Phosphate [extracellular space]. Phosphate transport via diffusion (extracellular to periplasm) (reversible), encoded by ompN [b1377] or phoE [b0241] or ompF [b0929] or ompC [b2215].
- Sodium [periplasm] -> Sodium [extracellular space]. Sodium transport via diffusion (extracellular to periplasm) (reversible), encoded by ompN [b1377] or phoE [b0241] or ompF [b0929] or ompC [b2215].
- Ammonium [periplasm] -> Ammonium [extracellular space]. Ammonia transport via diffusion (extracellular to periplasm) (reversible), encoded by phoE [b0241] or ompN [b1377] or ompC [b2215] or ompF [b0929].
- CO2 CO2 [periplasm] -> CO2 CO2 [extracellular space]. CO2 transport via diffusion (extracellular to periplasm) (reversible), encoded by ompN [b1377] or phoE [b0241] or ompF [b0929] or ompC [b2215].
- GDP C10H12N5O11P2 [periplasm] -> GDP C10H12N5O11P2 [extracellular space]. GDP transport via diffusion (extracellular to periplasm) (reversible), encoded by ompC [b2215] or ompF [b0929] or ompN [b1377] or phoE [b0241].
- Hydrogen peroxide [periplasm] -> Hydrogen peroxide [extracellular space]. Hydrogen peroxide transport via diffusion (external) (reversible), encoded by ompN [b1377] or phoE [b0241] or ompF [b0929] or ompC [b2215].
- AMP C10H12N5O7P [periplasm] -> AMP C10H12N5O7P [extracellular space]. AMP transport via diffusion (extracellular to periplasm) (reversible), encoded by ompF [b0929] or ompC [b2215] or phoE [b0241] or ompN [b1377].
- L-Glutamate [extracellular space] -> L-Glutamate [periplasm]. L-glutamate transport via diffusion (extracellular to periplasm), encoded by ompN [b1377] or phoE [b0241] or ompF [b0929] or ompC [b2215].
- L-Glutamate [periplasm] -> L-Glutamate [extracellular space]. L-glutamate transport via diffusion (extracellular to periplasm) (reversible), encoded by ompN [b1377] or phoE [b0241] or ompF [b0929] or ompC [b2215].
- Glycine [extracellular space] -> Glycine [periplasm]. Glycine transport via diffusion (extracellular to periplasm), encoded by ompN [b1377] or phoE [b0241] or ompF [b0929] or ompC [b2215].
- Glycine [periplasm] -> Glycine [extracellular space]. Glycine transport via diffusion (extracellular to periplasm) (reversible), encoded by ompN [b1377] or phoE [b0241] or ompF [b0929] or ompC [b2215].
- D-Glyceraldehyde [extracellular space] -> D-Glyceraldehyde [periplasm]. Glyceraldehyde transport via diffusion (extracellular to periplasm), encoded by ompN [b1377] or phoE [b0241] or ompF [b0929] or ompC [b2215].
- D-Glyceraldehyde [periplasm] -> D-Glyceraldehyde [extracellular space]. Glyceraldehyde transport via diffusion (extracellular to periplasm) (reversible), encoded by ompN [b1377] or phoE [b0241] or ompF [b0929] or ompC [b2215].
- Glycine betaine [extracellular space] -> Glycine betaine [periplasm]. Glycine betaine transport via diffusion (extracellular to periplasm), encoded by ompN [b1377] or phoE [b0241] or ompF [b0929] or ompC [b2215].
- Glycine betaine [periplasm] -> Glycine betaine [extracellular space]. Glycine betaine transport via diffusion (extracellular to periplasm) (reversible), encoded by ompN [b1377] or phoE [b0241] or ompF [b0929] or ompC [b2215].
- Glycerol [extracellular space] -> Glycerol [periplasm]. Glycerol transport via diffusion (extracellular to periplasm), encoded by ompN [b1377] or phoE [b0241] or ompF [b0929] or ompC [b2215].
- Glycerol [periplasm] -> Glycerol [extracellular space]. Glycerol transport via diffusion (extracellular to periplasm) (reversible), encoded by ompN [b1377] or phoE [b0241] or ompF [b0929] or ompC [b2215].
- Glycerol 3-phosphate [extracellular space] -> Glycerol 3-phosphate [periplasm]. Glycerol-3-phosphate transport via diffusion (extracellular to periplasm), encoded by ompN [b1377] or phoE [b0241] or ompF [b0929] or ompC [b2215].
- Glycerol 3-phosphate [periplasm] -> Glycerol 3-phosphate [extracellular space]. Glycerol-3-phosphate transport via diffusion (extracellular to periplasm) (reversible), encoded by ompN [b1377] or phoE [b0241] or ompF [b0929] or ompC [b2215].
- Glycolate C2H3O3 [extracellular space] -> Glycolate C2H3O3 [periplasm]. Glycolate transport via diffusion (extracellular to periplasm), encoded by ompN [b1377] or phoE [b0241] or ompF [b0929] or ompC [b2215].
- Glycolate C2H3O3 [periplasm] -> Glycolate C2H3O3 [extracellular space]. Glycolate transport via diffusion (extracellular to periplasm) (reversible), encoded by ompN [b1377] or phoE [b0241] or ompF [b0929] or ompC [b2215].
- Hydrogen [extracellular space] -> Hydrogen [periplasm]. Hydrogen transport via diffusion (extracellular to periplasm), encoded by ompN [b1377] or phoE [b0241] or ompF [b0929] or ompC [b2215].
- Hydrogen [periplasm] -> Hydrogen [extracellular space]. Hydrogen transport via diffusion (extracellular to periplasm) (reversible), encoded by ompN [b1377] or phoE [b0241] or ompF [b0929] or ompC [b2215].
- 1,5-Diaminopentane [extracellular space] -> 1,5-Diaminopentane [periplasm]. 1,5-Diaminopentane transport via diffusion (extracellular to periplasm), encoded by ompN [b1377] or phoE [b0241] or ompF [b0929] or ompC [b2215].
- 1,5-Diaminopentane [periplasm] -> 1,5-Diaminopentane [extracellular space]. 1,5-Diaminopentane transport via diffusion (extracellular to periplasm) (reversible), encoded by ompN [b1377] or phoE [b0241] or ompF [b0929] or ompC [b2215].
- (S)-Propane-1,2-diol [extracellular space] -> (S)-Propane-1,2-diol [periplasm]. (S)-Propane-1,2-diol transport via diffusion (extracellular to periplasm), encoded by ompN [b1377] or phoE [b0241] or ompF [b0929] or ompC [b2215].
- (S)-Propane-1,2-diol [periplasm] -> (S)-Propane-1,2-diol [extracellular space]. (S)-Propane-1,2-diol transport via diffusion (extracellular to periplasm) (reversible), encoded by ompN [b1377] or phoE [b0241] or ompF [b0929] or ompC [b2215].
- 2-Dehydro-3-deoxy-D-gluconate [extracellular space] -> 2-Dehydro-3-deoxy-D-gluconate [periplasm]. 2-dehydro-3-deoxy-D-gluconate transport via diffusion (extracellular to periplasm), encoded by ompN [b1377] or phoE [b0241] or ompF [b0929] or ompC [b2215].
- 2-Dehydro-3-deoxy-D-gluconate [periplasm] -> 2-Dehydro-3-deoxy-D-gluconate [extracellular space]. 2-dehydro-3-deoxy-D-gluconate transport via diffusion (extracellular to periplasm) (reversible), encoded by ompN [b1377] or phoE [b0241] or ompF [b0929] or ompC [b2215].
- Meso-2,6-Diaminoheptanedioate [extracellular space] -> Meso-2,6-Diaminoheptanedioate [periplasm]. Meso-2,6-Diaminoheptanedioate transport via diffusion (extracellular to periplasm), encoded by ompN [b1377] or phoE [b0241] or ompF [b0929] or ompC [b2215].
- Meso-2,6-Diaminoheptanedioate [periplasm] -> Meso-2,6-Diaminoheptanedioate [extracellular space]. Meso-2,6-Diaminoheptanedioate transport via diffusion (extracellular to periplasm) (reversible), encoded by ompN [b1377] or phoE [b0241] or ompF [b0929] or ompC [b2215].
- 3-hydroxycinnamic acid [extracellular space] -> 3-hydroxycinnamic acid [periplasm]. 3-hydroxycinnamic acid transport via diffusion (extracellular to periplasm), encoded by ompN [b1377] or phoE [b0241] or ompF [b0929] or ompC [b2215].
- 3-hydroxycinnamic acid [periplasm] -> 3-hydroxycinnamic acid [extracellular space]. 3-hydroxycinnamic acid transport via diffusion (extracellular to periplasm) (reversible), encoded by ompN [b1377] or phoE [b0241] or ompF [b0929] or ompC [b2215].
- 3-(3-hydroxy-phenyl)propionate [extracellular space] -> 3-(3-hydroxy-phenyl)propionate [periplasm]. 3-(3-hydroxyphenyl)propionate transport via diffusion (extracellular to periplasm), encoded by ompC [b2215] or ompF [b0929] or ompN [b1377] or phoE [b0241].
- 3-(3-hydroxy-phenyl)propionate [periplasm] -> 3-(3-hydroxy-phenyl)propionate [extracellular space]. 3-(3-hydroxyphenyl)propionate transport via diffusion (extracellular to periplasm) (reversible), encoded by ompC [b2215] or ompF [b0929] or ompN [b1377] or phoE [b0241].
- Acetate [extracellular space] -> Acetate [periplasm]. Acetate transport via diffusion (extracellular to periplasm), encoded by ompN [b1377] or phoE [b0241] or ompF [b0929] or ompC [b2215].
- Acetate [periplasm] -> Acetate [extracellular space]. Acetate transport via diffusion (extracellular to periplasm) (reversible), encoded by ompN [b1377] or phoE [b0241] or ompF [b0929] or ompC [b2215].
- Acetaldehyde [extracellular space] -> Acetaldehyde [periplasm]. Acetaldehyde transport via diffusion (extracellular to periplasm), encoded by ompN [b1377] or phoE [b0241] or ompF [b0929] or ompC [b2215].
- Acetaldehyde [periplasm] -> Acetaldehyde [extracellular space]. Acetaldehyde transport via diffusion (extracellular to periplasm) (reversible), encoded by ompN [b1377] or phoE [b0241] or ompF [b0929] or ompC [b2215].
- N-Acetyl-D-mannosamine [extracellular space] -> N-Acetyl-D-mannosamine [periplasm]. N-acetyl-D-mannosamine transport via diffusion (extracellular to periplasm), encoded by ompF [b0929] or ompC [b2215] or phoE [b0241] or ompN [b1377].
- N-Acetyl-D-mannosamine [periplasm] -> N-Acetyl-D-mannosamine [extracellular space]. N-acetyl-D-mannosamine transport via diffusion (extracellular to periplasm) (reversible), encoded by ompF [b0929] or ompC [b2215] or phoE [b0241] or ompN [b1377].
- D-Galactose [extracellular space] -> D-Galactose [periplasm]. D-galactose transport via diffusion (extracellular to periplasm), encoded by ompN [b1377] or phoE [b0241] or ompF [b0929] or ompC [b2215].
- D-Galactose [periplasm] -> D-Galactose [extracellular space]. D-galactose transport via diffusion (extracellular to periplasm) (reversible), encoded by ompN [b1377] or phoE [b0241] or ompF [b0929] or ompC [b2215].
- D-Galactarate [extracellular space] -> D-Galactarate [periplasm]. D-galactarte transport via diffusion (extracellular to periplasm), encoded by ompN [b1377] or phoE [b0241] or ompF [b0929] or ompC [b2215].
- D-Galactarate [periplasm] -> D-Galactarate [extracellular space]. D-galactarte transport via diffusion (extracellular to periplasm) (reversible), encoded by ompN [b1377] or phoE [b0241] or ompF [b0929] or ompC [b2215].
- D-Galactonate [extracellular space] -> D-Galactonate [periplasm]. D-galactonate transport via diffusion (extracellular to periplasm), encoded by ompN [b1377] or phoE [b0241] or ompF [b0929] or ompC [b2215].
- D-Galactonate [periplasm] -> D-Galactonate [extracellular space]. D-galactonate transport via diffusion (extracellular to periplasm) (reversible), encoded by ompN [b1377] or phoE [b0241] or ompF [b0929] or ompC [b2215].
- Galactitol [extracellular space] -> Galactitol [periplasm]. Galactitol transport via diffusion (extracellular to periplasm), encoded by ompN [b1377] or phoE [b0241] or ompF [b0929] or ompC [b2215].
- Galactitol [periplasm] -> Galactitol [extracellular space]. Galactitol transport via diffusion (extracellular to periplasm) (reversible), encoded by ompN [b1377] or phoE [b0241] or ompF [b0929] or ompC [b2215].
- D-Galacturonate [extracellular space] -> D-Galacturonate [periplasm]. D-galacturonate transport via diffusion (extracellular to periplasm), encoded by ompN [b1377] or phoE [b0241] or ompF [b0929] or ompC [b2215].
- D-Galacturonate [periplasm] -> D-Galacturonate [extracellular space]. D-galacturonate transport via diffusion (extracellular to periplasm) (reversible), encoded by ompN [b1377] or phoE [b0241] or ompF [b0929] or ompC [b2215].
- D-Glucosamine [extracellular space] -> D-Glucosamine [periplasm]. D-glucosamine transport via diffusion (extracellular to periplasm), encoded by ompN [b1377] or phoE [b0241] or ompF [b0929] or ompC [b2215].
- D-Glucosamine [periplasm] -> D-Glucosamine [extracellular space]. D-glucosamine transport via diffusion (extracellular to periplasm) (reversible), encoded by ompN [b1377] or phoE [b0241] or ompF [b0929] or ompC [b2215].
- Gamma-butyrobetaine [extracellular space] -> Gamma-butyrobetaine [periplasm]. Gamma-butyrobetaine transport via diffusion (extracellular to periplasm), encoded by ompN [b1377] or phoE [b0241] or ompF [b0929] or ompC [b2215].
- Gamma-butyrobetaine [periplasm] -> Gamma-butyrobetaine [extracellular space]. Gamma-butyrobetaine transport via diffusion (extracellular to periplasm) (reversible), encoded by ompN [b1377] or phoE [b0241] or ompF [b0929] or ompC [b2215].
- L-Histidine [extracellular space] -> L-Histidine [periplasm]. L-histidine transport via diffusion (extracellular to periplasm), encoded by ompN [b1377] or phoE [b0241] or ompF [b0929] or ompC [b2215].
- L-Histidine [periplasm] -> L-Histidine [extracellular space]. L-histidine transport via diffusion (extracellular to periplasm) (reversible), encoded by ompN [b1377] or phoE [b0241] or ompF [b0929] or ompC [b2215].
- Hexanoate (n-C6:0) [extracellular space] -> Hexanoate (n-C6:0) [periplasm]. Hexanoate transport via diffusion (extracellular to periplasm), encoded by ompN [b1377] or phoE [b0241] or ompF [b0929] or ompC [b2215].
- Hexanoate (n-C6:0) [periplasm] -> Hexanoate (n-C6:0) [extracellular space]. Hexanoate transport via diffusion (extracellular to periplasm) (reversible), encoded by ompN [b1377] or phoE [b0241] or ompF [b0929] or ompC [b2215].
- Hypoxanthine [extracellular space] -> Hypoxanthine [periplasm]. Hypoxanthine transport via diffusion (extracellular to periplasm), encoded by ompF [b0929] or ompC [b2215] or phoE [b0241] or ompN [b1377].
- Hypoxanthine [periplasm] -> Hypoxanthine [extracellular space]. Hypoxanthine transport via diffusion (extracellular to periplasm) (reversible), encoded by ompF [b0929] or ompC [b2215] or phoE [b0241] or ompN [b1377].
- L-Idonate [extracellular space] -> L-Idonate [periplasm]. L-idonate transport via diffusion (extracellular to periplasm), encoded by ompN [b1377] or phoE [b0241] or ompF [b0929] or ompC [b2215].
- L-Idonate [periplasm] -> L-Idonate [extracellular space]. L-idonate transport via diffusion (extracellular to periplasm) (reversible), encoded by ompN [b1377] or phoE [b0241] or ompF [b0929] or ompC [b2215].
- L-Isoleucine [extracellular space] -> L-Isoleucine [periplasm]. L-isoleucine transport via diffusion (extracellular to periplasm), encoded by ompN [b1377] or phoE [b0241] or ompF [b0929] or ompC [b2215].
- L-Isoleucine [periplasm] -> L-Isoleucine [extracellular space]. L-isoleucine transport via diffusion (extracellular to periplasm) (reversible), encoded by ompN [b1377] or phoE [b0241] or ompF [b0929] or ompC [b2215].
- Myo-Inositol [extracellular space] -> Myo-Inositol [periplasm]. Inositol transport via diffusion (extracellular to periplasm), encoded by ompN [b1377] or phoE [b0241] or ompF [b0929] or ompC [b2215].
- Myo-Inositol [periplasm] -> Myo-Inositol [extracellular space]. Inositol transport via diffusion (extracellular to periplasm) (reversible), encoded by ompN [b1377] or phoE [b0241] or ompF [b0929] or ompC [b2215].
- Potassium [extracellular space] -> Potassium [periplasm]. Potassium transport via diffusion (extracellular to periplasm), encoded by ompN [b1377] or phoE [b0241] or ompF [b0929] or ompC [b2215].
- Potassium [periplasm] -> Potassium [extracellular space]. Potassium transport via diffusion (extracellular to periplasm) (reversible), encoded by ompN [b1377] or phoE [b0241] or ompF [b0929] or ompC [b2215].
- D-Lactate [extracellular space] -> D-Lactate [periplasm]. D-lactate transport via diffusion (extracellular to periplasm), encoded by ompN [b1377] or phoE [b0241] or ompF [b0929] or ompC [b2215].
- D-Lactate [periplasm] -> D-Lactate [extracellular space]. D-lactate transport via diffusion (extracellular to periplasm) (reversible), encoded by ompN [b1377] or phoE [b0241] or ompF [b0929] or ompC [b2215].
- Fructoselysine [extracellular space] -> Fructoselysine [periplasm]. Fructoselysine transporter via diffusion (extracellular), encoded by ompN [b1377] or phoE [b0241] or ompF [b0929] or ompC [b2215].
- Fructoselysine [periplasm] -> Fructoselysine [extracellular space]. Fructoselysine transporter via diffusion (extracellular) (reversible), encoded by ompN [b1377] or phoE [b0241] or ompF [b0929] or ompC [b2215].
- L-Aspartate [extracellular space] -> L-Aspartate [periplasm]. L-aspartate transport via diffusion (extracellular to periplasm), encoded by ompN [b1377] or phoE [b0241] or ompF [b0929] or ompC [b2215].
- L-Aspartate [periplasm] -> L-Aspartate [extracellular space]. L-aspartate transport via diffusion (extracellular to periplasm) (reversible), encoded by ompN [b1377] or phoE [b0241] or ompF [b0929] or ompC [b2215].
- Indole [extracellular space] -> Indole [periplasm]. Indole transport via diffusion (extracellular to periplasm), encoded by ompN [b1377] or phoE [b0241] or ompF [b0929] or ompC [b2215].
- Indole [periplasm] -> Indole [extracellular space]. Indole transport via diffusion (extracellular to periplasm) (reversible), encoded by ompN [b1377] or phoE [b0241] or ompF [b0929] or ompC [b2215].
- L-Lactate [extracellular space] -> L-Lactate [periplasm]. L-lactate transport via diffusion (extracellular to periplasm), encoded by ompC [b2215] or ompF [b0929] or ompN [b1377] or phoE [b0241].
- L-Lactate [periplasm] -> L-Lactate [extracellular space]. L-lactate transport via diffusion (extracellular to periplasm) (reversible), encoded by ompC [b2215] or ompF [b0929] or ompN [b1377] or phoE [b0241].
- D-Glucarate [extracellular space] -> D-Glucarate [periplasm]. D-glucarate transport via diffusion (extracellular to periplasm), encoded by ompN [b1377] or phoE [b0241] or ompF [b0929] or ompC [b2215].
- D-Glucarate [periplasm] -> D-Glucarate [extracellular space]. D-glucarate transport via diffusion (extracellular to periplasm) (reversible), encoded by ompN [b1377] or phoE [b0241] or ompF [b0929] or ompC [b2215].
- D-Gluconate [extracellular space] -> D-Gluconate [periplasm]. D-gluconate transport via diffusion (extracellular to periplasm), encoded by ompN [b1377] or phoE [b0241] or ompF [b0929] or ompC [b2215].
- D-Gluconate [periplasm] -> D-Gluconate [extracellular space]. D-gluconate transport via diffusion (extracellular to periplasm) (reversible), encoded by ompN [b1377] or phoE [b0241] or ompF [b0929] or ompC [b2215].
- D-Glucuronate [extracellular space] -> D-Glucuronate [periplasm]. D-glucuronat transport via diffusion (extracellular to periplasm), encoded by ompN [b1377] or phoE [b0241] or ompF [b0929] or ompC [b2215].
- D-Glucuronate [periplasm] -> D-Glucuronate [extracellular space]. D-glucuronat transport via diffusion (extracellular to periplasm) (reversible), encoded by ompN [b1377] or phoE [b0241] or ompF [b0929] or ompC [b2215].
- L-Glutamine [extracellular space] -> L-Glutamine [periplasm]. L-glutamine transport via diffusion (extracellular to periplasm), encoded by ompC [b2215] or ompF [b0929] or ompN [b1377] or phoE [b0241].
- L-Glutamine [periplasm] -> L-Glutamine [extracellular space]. L-glutamine transport via diffusion (extracellular to periplasm) (reversible), encoded by ompC [b2215] or ompF [b0929] or ompN [b1377] or phoE [b0241].
- Octanoate (n-C8:0) [extracellular space] -> Octanoate (n-C8:0) [periplasm]. Octanoate transport via diffusion (extracellular to periplasm), encoded by ompN [b1377] or phoE [b0241] or ompF [b0929] or ompC [b2215].
- Octanoate (n-C8:0) [periplasm] -> Octanoate (n-C8:0) [extracellular space]. Octanoate transport via diffusion (extracellular to periplasm) (reversible), encoded by ompN [b1377] or phoE [b0241] or ompF [b0929] or ompC [b2215].
- Ornithine [extracellular space] -> Ornithine [periplasm]. Ornithine transport via diffusion (extracellular to periplasm), encoded by ompN [b1377] or phoE [b0241] or ompF [b0929] or ompC [b2215].
- Ornithine [periplasm] -> Ornithine [extracellular space]. Ornithine transport via diffusion (extracellular to periplasm) (reversible), encoded by ompN [b1377] or phoE [b0241] or ompF [b0929] or ompC [b2215].
- L-Rhamnose [extracellular space] -> L-Rhamnose [periplasm]. L-rhamnose transport via diffusion (extracellular to periplasm), encoded by ompF [b0929] or phoE [b0241] or ompC [b2215] or ompN [b1377].
- L-Rhamnose [periplasm] -> L-Rhamnose [extracellular space]. L-rhamnose transport via diffusion (extracellular to periplasm) (reversible), encoded by ompF [b0929] or phoE [b0241] or ompC [b2215] or ompN [b1377].
- D-Glucose [extracellular space] -> D-Glucose [periplasm]. Glucose transport via diffusion (extracellular to periplasm), encoded by lamB [b4036].
- D-Glucose [periplasm] -> D-Glucose [extracellular space]. (reversible), encoded by phoE [b0241] or ompF [b0929] or ompN [b1377] or ompC [b2215].
- L-Phenylalanine [extracellular space] -> L-Phenylalanine [periplasm]. L-phenylalanine transport via diffusion (extracellular to periplasm), encoded by ompN [b1377] or phoE [b0241] or ompF [b0929] or ompC [b2215].
- L-Phenylalanine [periplasm] -> L-Phenylalanine [extracellular space]. L-phenylalanine transport via diffusion (extracellular to periplasm) (reversible), encoded by ompN [b1377] or phoE [b0241] or ompF [b0929] or ompC [b2215].
- (R)-Pantothenate [extracellular space] -> (R)-Pantothenate [periplasm]. Pantothenate transport via diffusion (extracellular to periplasm), encoded by ompN [b1377] or phoE [b0241] or ompF [b0929] or ompC [b2215].
- (R)-Pantothenate [periplasm] -> (R)-Pantothenate [extracellular space]. Pantothenate transport via diffusion (extracellular to periplasm) (reversible), encoded by ompN [b1377] or phoE [b0241] or ompF [b0929] or ompC [b2215].
- Phenylpropanoate [extracellular space] -> Phenylpropanoate [periplasm]. 3-phenylpropionate transport via diffusion (extracellular to periplasm), encoded by ompN [b1377] or phoE [b0241] or ompF [b0929] or ompC [b2215].
- Phenylpropanoate [periplasm] -> Phenylpropanoate [extracellular space]. 3-phenylpropionate transport via diffusion (extracellular to periplasm) (reversible), encoded by ompN [b1377] or phoE [b0241] or ompF [b0929] or ompC [b2215].
- Phosphonate [extracellular space] -> Phosphonate [periplasm]. Phosphonate transport via diffusion (extracellular to periplasm), encoded by ompN [b1377] or phoE [b0241] or ompF [b0929] or ompC [b2215].
- Phosphonate [periplasm] -> Phosphonate [extracellular space]. Phosphonate transport via diffusion (extracellular to periplasm) (reversible), encoded by ompN [b1377] or phoE [b0241] or ompF [b0929] or ompC [b2215].
- Putrescine [extracellular space] -> Putrescine [periplasm]. Putrescine transport via diffusion (extracellular to periplasm), encoded by ompN [b1377] or phoE [b0241] or ompF [b0929] or ompC [b2215].
- Putrescine [periplasm] -> Putrescine [extracellular space]. Putrescine transport via diffusion (extracellular to periplasm) (reversible), encoded by ompN [b1377] or phoE [b0241] or ompF [b0929] or ompC [b2215].
- Pyruvate [extracellular space] -> Pyruvate [periplasm]. Pyruvate transport via diffusion (extracellular to periplasm), encoded by ompN [b1377] or phoE [b0241] or ompF [b0929] or ompC [b2215].
- Pyruvate [periplasm] -> Pyruvate [extracellular space]. Pyruvate transport via diffusion (extracellular to periplasm) (reversible), encoded by ompN [b1377] or phoE [b0241] or ompF [b0929] or ompC [b2215].
- D-Serine [extracellular space] -> D-Serine [periplasm]. D-serine transport via diffusion (extracellular to periplasm), encoded by ompN [b1377] or phoE [b0241] or ompF [b0929] or ompC [b2215].
- D-Serine [periplasm] -> D-Serine [extracellular space]. D-serine transport via diffusion (extracellular to periplasm) (reversible), encoded by ompN [b1377] or phoE [b0241] or ompF [b0929] or ompC [b2215].
- L-Serine [extracellular space] -> L-Serine [periplasm]. L-serine transport via diffusion (extracellular to periplasm), encoded by ompN [b1377] or phoE [b0241] or ompF [b0929] or ompC [b2215].
- L-Serine [periplasm] -> L-Serine [extracellular space]. L-serine transport via diffusion (extracellular to periplasm) (reversible), encoded by ompN [b1377] or phoE [b0241] or ompF [b0929] or ompC [b2215].
- Sulfate [extracellular space] -> Sulfate [periplasm]. Sulfate transport via diffusion (extracellular to periplasm), encoded by ompN [b1377] or phoE [b0241] or ompF [b0929] or ompC [b2215].
- Sulfate [periplasm] -> Sulfate [extracellular space]. Sulfate transport via diffusion (extracellular to periplasm) (reversible), encoded by ompN [b1377] or phoE [b0241] or ompF [b0929] or ompC [b2215].
- Spermidine [extracellular space] -> Spermidine [periplasm]. Spermidine transport via diffusion (extracellular to periplasm), encoded by ompF [b0929] or ompC [b2215] or phoE [b0241] or ompN [b1377].
- Spermidine [periplasm] -> Spermidine [extracellular space]. Spermidine transport via diffusion (extracellular to periplasm) (reversible), encoded by ompF [b0929] or ompC [b2215] or phoE [b0241] or ompN [b1377].
- Succinate [extracellular space] -> Succinate [periplasm]. Succinate transport via diffusion (extracellular to periplasm), encoded by ompN [b1377] or phoE [b0241] or ompF [b0929] or ompC [b2215].
- Succinate [periplasm] -> Succinate [extracellular space]. Succinate transport via diffusion (extracellular to periplasm) (reversible), encoded by ompN [b1377] or phoE [b0241] or ompF [b0929] or ompC [b2215].
- Sucrose C12H22O11 [extracellular space] -> Sucrose C12H22O11 [periplasm]. Sucrose transport transport via diffusion (extracellular to periplasm), encoded by ompN [b1377] or phoE [b0241] or ompF [b0929] or ompC [b2215].
- Sucrose C12H22O11 [periplasm] -> Sucrose C12H22O11 [extracellular space]. Sucrose transport transport via diffusion (extracellular to periplasm) (reversible), encoded by ompN [b1377] or phoE [b0241] or ompF [b0929] or ompC [b2215].
- L-tartrate [extracellular space] -> L-tartrate [periplasm]. Tartrate transport via diffusion (extracellular to periplasm), encoded by ompN [b1377] or phoE [b0241] or ompF [b0929] or ompC [b2215].
- L-tartrate [periplasm] -> L-tartrate [extracellular space]. Tartrate transport via diffusion (extracellular to periplasm) (reversible), encoded by ompN [b1377] or phoE [b0241] or ompF [b0929] or ompC [b2215].
- Taurine C2H7NO3S [extracellular space] -> Taurine C2H7NO3S [periplasm]. Taurine transport via diffusion (extracellular to periplasm), encoded by ompN [b1377] or phoE [b0241] or ompF [b0929] or ompC [b2215].
- Taurine C2H7NO3S [periplasm] -> Taurine C2H7NO3S [extracellular space]. Taurine transport via diffusion (extracellular to periplasm) (reversible), encoded by ompN [b1377] or phoE [b0241] or ompF [b0929] or ompC [b2215].

Subsystem: Transport, Outer Membrane Porin